One subsystem of Model Exported from COBRA Toolbox (emilpaulitz/PCM), a genome-scale metabolic model of an organism or community that the file does not name: 6 reactions and 14 genes.

1. beta-D-glucose-6-phosphate:NADP+ 1-oxoreductase, EC 1.1.1.49
   NADP+ + beta-D-glucose 6-phosphate → NADPH + H+, proton + Glucono-delta-lactone-6-phosphate  (chloroplast)
   Genes: TAV2_LOCUS4086 or lcl_OU466857.2_prot_CAH2034032.1_620 or lcl_OU466857.2_prot_CAH2038482.1_3328 or lcl_OU466862.2_prot_CAH2072878.1_3006

2. D-xylulose-5-phosphate:thiamin diphosphate glycolaldehydetransferase;, EC 2.2.1.1
   ThPP, Thiamine pyrophosphate + 2 H+, proton + Xylulose 5-phosphate ⇌ Glyceraldehyde 3-phosphate + alpha,beta-Dihydroxyethyl-TPP  (chloroplast)
   Genes: TAV2_LOCUS16016 or TAV2_LOCUS20264 or lcl_OU466861.1_prot_CAH2063336.1_205

3. sedoheptulose-7-phosphate:D-glyceraldehyde-3-phosphate glyceronetransferase, EC 2.2.1.2
   2 H+, proton + Glyceraldehyde 3-phosphate + Sedoheptulose 7-phosphate ⇌ D-Fructose 6-phosphate + Erythrose 4-phosphate  (chloroplast)
   Genes: TAV2_LOCUS18809 or lcl_OU466862.2_prot_CAH2072851.1_2979

4. D-sedoheptulose-7-phosphate:thiamin diphosphate glycolaldehydetransferase, EC 2.2.1.1
   ThPP, Thiamine pyrophosphate + 2 H+, proton + Sedoheptulose 7-phosphate ⇌ D-Ribose 5-phosphate + alpha,beta-Dihydroxyethyl-TPP  (chloroplast)
   Genes: TAV2_LOCUS16016 or TAV2_LOCUS20264 or lcl_OU466861.1_prot_CAH2063336.1_205

5. D-ribose-5-phosphate aldose-ketose-isomerase, EC 5.3.1.6
   D-Ribose 5-phosphate ⇌ Ribulose 5-phosphate  (chloroplast)
   Genes: lcl_OU466858.1_prot_CAH2046481.1_2008

6. D-Ribulose-5-phosphate 3-epimerase, EC 5.1.3.1
   Ribulose 5-phosphate ⇌ Xylulose 5-phosphate  (chloroplast)
   Genes: TAV2_LOCUS20926 or TAV2_LOCUS6651 or lcl_OU466858.1_prot_CAH2044029.1_527 or lcl_OU466862.2_prot_CAH2073633.1_3397

Genes: lcl_OU466858.1_prot_CAH2046481.1_2008, TAV2_LOCUS20926, TAV2_LOCUS6651, lcl_OU466858.1_prot_CAH2044029.1_527, lcl_OU466862.2_prot_CAH2073633.1_3397, TAV2_LOCUS4086, lcl_OU466857.2_prot_CAH2034032.1_620, lcl_OU466857.2_prot_CAH2038482.1_3328, lcl_OU466862.2_prot_CAH2072878.1_3006, TAV2_LOCUS16016, TAV2_LOCUS20264, lcl_OU466861.1_prot_CAH2063336.1_205, TAV2_LOCUS18809, lcl_OU466862.2_prot_CAH2072851.1_2979

Subsystem: Oxidative phosphate pentose cycle